A KEGG organism pathway
Organism: Clostridium perfringens 13 (Prokaryotes > Bacteria > Clostridia > Clostridium)
Derived from the reference map by orthology, which does not show that the pathway is active here.

[Reactions]
- Hydrogen sulfide => L-Cysteine. O-Acetyl-L-serine + Hydrogen sulfide <=> L-Cysteine + Acetate (R00897, EC 2.5.1.47). Catalysed by cysteine synthase: CPE0177, CPE1322.

Name of this pathway: Sulfur cycle - Clostridium perfringens 13
KEGG pathway cpe01320
Class: Pathway map

[Modules complete in this genome]
- Cysteine biosynthesis, serine => cysteine (M00021)
